1359162.3 (emmamglass/PATHGENN): Aminobenzoate degradation
Organism: Anaplasma phagocytophilum str. Webster
4 reactions and 2 genes.
The model file names no subsystems; reactions are grouped by the subsystem or pathway that their identifiers have in BiGG, VMH, KEGG or MetaCyc, so a group may be only a fragment of its pathway.
Identifiers like lagg:B0E33_10030 are KEGG genes, often of other species, which seem to stand in for this genome's matching genes.

- Benzamide + H2O => Benzoate + NH3 in the cytosol. Acylamide aminohydrolase (EC 3.5.1.4), encoded by lagg:B0E33_10030.
- NH3 + Protocatechuate => O2 + 3 H+ + ABEE in the cytosol. rxn03592 (EC 1.14.12.-), no gene assigned.
- Phenylphosphate + H2O + CO2 => Phosphate + H+ + 4-Hydroxybenzoate in the cytosol. rxn03882 (EC 6.4.1.-), no gene assigned.
- 4-Hydroxybenzoate + H+ => Phenol + CO2 in the cytosol. 4-Hydroxybenzoate Carboxy-Lyase (Phenol-Forming) (EC 4.1.1.61), encoded by apd:YYY_03520.